UMP biosynthesis I in an organism or community that the file does not name
Subsystem of SRR22360828_bin.6 (ParkinsonLab/Chicken_microbiome), a genome-scale metabolic model of an organism or community that the file does not name. It holds 3 reactions and 2 genes.

1. L-Glutamine amidohydrolase, EC 6.3.5.4
   H2O + L-Glutamine → NH3 + L-Glutamate  (cytosol)
   Genes: k141_32677_1672_218
   KEGG R00256; MetaNetX MNXR100030

2. Orotidine-5'-phosphate:diphosphate phospho-alpha-D-ribosyl-transferase, EC 2.4.2.10
   PRPP + Orotate → PPi + H+ + Orotidylic acid  (cytosol)
   Genes: k141_7362_711_1211
   KEGG R01870; MetaNetX MNXR102231

3. 5-fluorouridine monophosphate:diphosphate phospho-alpha-D-ribosyl-transferase, EC 2.4.2.10
   PRPP + 5-FU → PPi + 5-Fluorouridine monophosphate  (cytosol)
   Genes: k141_7362_711_1211
   KEGG R08231; MetaNetX MNXR95071